Pentose and glucuronate interconversions in Lactobacillus johnsonii
Subsystem of Lactobacillus johnsonii strain UBA1158 (Tjmoutinho/Lactobacillus), a genome-scale metabolic model of Lactobacillus johnsonii. It holds 7 reactions and 7 genes.
The model file names no subsystems; reactions are grouped by the subsystem or pathway that their identifiers have in BiGG, VMH, KEGG or MetaCyc, so a group may be only a fragment of its pathway.

1. D-xylose aldose-ketose-isomerase, EC 5.3.1.5
   Xylose <-> D-Lyxulose  (cytosol)
   Genes: 33959_._341_._peg_._1053

2. UTP:alpha-D-glucose-1-phosphate uridylyltransferase, EC 2.7.7.9
   UTP + Glucose-1-phosphate <-> PPi + UDP-glucose  (cytosol)
   Genes: 33959_._341_._peg_._99

3. rxn05122, EC 3.2.1.67
   H2O + Digalacturonate <-> 2 D-Galacturonate  (cytosol)
   Genes: 33959_._341_._peg_._1441

4. L-ribulose-5-phosphate 3-epimerase, EC 5.-.-.-, 5.1.3.1, 5.1.3.22
   L-ribulose-5-phosphate <-> L-Xylulose 5-phosphate  (cytosol)
   Genes: 33959_._341_._peg_._1261

5. L-Arabitol:NADP+ 1-oxidoreductase, EC 1.1.1.21
   NADP + L-Lyxitol <-> NADPH + H+ + L-Arabinose  (cytosol)
   Genes: 33959_._341_._peg_._1730

6. L-Arabinose aldose-ketose-isomerase, EC 5.3.1.4
   L-Arabinose <-> L-Ribulose  (cytosol)
   Genes: 33959_._341_._peg_._1047

7. L-xylulose 1-phosphate glycolaldehyde-lyase (glycerone-phosphate-forming), EC 4.1.2.19
   L-Xylulose 1-phosphate <-> Glycerone-phosphate + Glycolaldehyde  (cytosol)
   Genes: 33959_._341_._peg_._84

Genes: 33959_._341_._peg_._1047, 33959_._341_._peg_._1053, 33959_._341_._peg_._99, 33959_._341_._peg_._1441, 33959_._341_._peg_._1261, 33959_._341_._peg_._1730, 33959_._341_._peg_._84